One subsystem of AGORA 1.03 Alcaligenes faecalis subsp. faecalis NBRC 13111, a genome-scale metabolic model of Alcaligenes faecalis subsp. faecalis NBRC 13111: 19 reactions and 34 genes.

1. aspartate kinase, irreversible
   L-aspartate(1-) + ATP => 4-Phospho-L-aspartate + ADP  (cytosol)
   Genes: g.239717.CDS.1496 or g.239717.CDS.2749

2. aspartate-semialdehyde dehydrogenase, EC 1.2.1.11
   L-Aspartate 4-semialdehyde + NADP+ + phosphate <=> 4-Phospho-L-aspartate + H+ + NADPH  (cytosol)
   Genes: g.239717.CDS.502 or g.239717.CDS.502

3. Choline sulfate sulfohydrolase, EC 3.1.6.6
   Choline sulfate + H2O => Choline + H+ + sulfate  (cytosol)
   Genes: g.239717.CDS.3584

4. choline dehydrogenase, EC 1.1.1, 1.1.1.1
   Choline + NAD+ => betaine aldehyde + H+ + NADH  (cytosol)
   Genes: g.239717.CDS.2144 or g.239717.CDS.2619 or g.239717.CDS.3229 or g.239717.CDS.1111 or g.239717.CDS.2748

5. betaine-aldehyde dehydrogenase, EC 1.2.1.8
   betaine aldehyde + H2O + NAD+ => glycine betaine + 2 H+ + NADH  (cytosol)
   Genes: g.239717.CDS.2260

6. betaine-aldehyde dehydrogenase, EC 1.2.1.8
   betaine aldehyde + H2O + NADP+ => glycine betaine + 2 H+ + NADPH  (cytosol)
   Genes: g.239717.CDS.2260

7. glycine cleavage complex, EC 2.1.2.10
   S-Aminomethyldihydrolipoylprotein + 5,6,7,8-Tetrahydrofolate => Dihydrolipolprotein + 5,10-Methylenetetrahydrofolate + Ammonium  (cytosol)
   Genes: (unknown gene and g.239717.CDS.1418) or g.239717.CDS.3366

8. glycine-cleavage complex, EC 1.8.1.4
   Dihydrolipolprotein + NAD+ => H+ + Lipoylprotein + NADH  (cytosol)
   Genes: g.239717.CDS.297 or (unknown gene and g.239717.CDS.1418) or (unknown gene and g.239717.CDS.1418 and unknown gene)

9. Glycine Hydroxymethyltransferase, Reversible, EC 2.1.2.1
   L-serine + 5,6,7,8-Tetrahydrofolate <=> Glycine + H2O + 5,10-Methylenetetrahydrofolate  (cytosol)
   Genes: g.239717.CDS.2701 or g.239717.CDS.2159 or g.239717.CDS.2581

10. homoserine dehydrogenase (NADH)
   L-homoserine + NAD+ <=> L-Aspartate 4-semialdehyde + H+ + NADH  (cytosol)
   Genes: g.239717.CDS.1363 or g.239717.CDS.1363

11. homoserine dehydrogenase (NADPH), EC 1.1.1.3
   L-homoserine + NADP+ <=> L-Aspartate 4-semialdehyde + H+ + NADPH  (cytosol)
   Genes: g.239717.CDS.1363 or g.239717.CDS.1363

12. homoserine kinase, EC 2.7.1.39
   ATP + L-homoserine => ADP + H+ + O-phosphonato-L-homoserine(2-)  (cytosol)
   Genes: g.239717.CDS.740

13. Threonine Synthase, EC 4.2.3.1
   H2O + O-phosphonato-L-homoserine(2-) => phosphate + L-threonine  (cytosol)
   Genes: g.239717.CDS.1228

14. L-Threonine Deaminase, EC 4.3.1.19
   L-threonine => 2-Oxobutanoate + Ammonium  (cytosol)
   Genes: g.239717.CDS.2374 or g.239717.CDS.2407 or g.239717.CDS.2696

15. 3-Phospho-D-glycerateNAD+ 2-oxidoreductase
   3-Phospho-D-glycerate + NAD+ <=> 3-phosphonatooxypyruvate(3-) + H+ + NADH  (cytosol)
   Genes: g.239717.CDS.2781 or g.239717.CDS.1109 or g.239717.CDS.177 or g.239717.CDS.3388 or g.239717.CDS.358

16. Phosphoserine Transaminase, EC 2.6.1.52
   3-phosphonatooxypyruvate(3-) + L-glutamate(1-) => 2-Oxoglutarate + O-Phospho-L-serine  (cytosol)
   Genes: g.239717.CDS.2810 or g.239717.CDS.896

17. Phosphoserine Phosphatase (L-Serine), EC 3.1.3.3
   H2O + O-Phospho-L-serine => phosphate + L-serine  (cytosol)
   Genes: g.239717.CDS.1485 or g.239717.CDS.3053 or g.239717.CDS.1877

18. sarcosine oxidase, EC 1.5.3.1
   H2O + O2 + Sarcosine => formaldehyde + Glycine + Hydrogen peroxide  (cytosol)
   Genes: g.239717.CDS.227 and unknown gene

19. d_Serine deaminase, EC 4.3.1.18
   D-serine => Ammonium + pyruvate  (cytosol)
   Genes: g.239717.CDS.180

Subsystem: Glycine, serine, alanine, and threonine metabolism